Cardiolipin Biosynthesis CL(i-12:0/i-22:0/a-25:0/i-19:0) (SMP0054397, PW055305)

Organism: Homo sapiens
Category: Disease

Description
Cardiolipin (CL) is an important component of the inner mitochondrial membrane where it constitutes about 20% of the total lipid composition. It is essential for the optimal function of numerous enzymes that are involved in mitochondrial energy metabolism. (Wikipedia) Cardiolipin biosynthesis occurs mainly in the mitochondria, but there also exists an alternative synthesis route for CDP-diacylglycerol that takes place in the endoplasmic reticulum. This second route may supplement this pathway. All membrane-localized enzymes are coloured dark green in the image. First, dihydroxyacetone phosphate (or glycerone phosphate) from glycolysis is used by the cytosolic enzyme glycerol-3-phosphate dehydrogenase [NAD(+)] to synthesize sn-glycerol 3-phosphate. Second, the mitochondrial outer membrane enzyme glycerol-3-phosphate acyltransferase esterifies an acyl-group to the sn-1 position of sn-glycerol 3-phosphate to form 1-acyl-sn-glycerol 3-phosphate (lysophosphatidic acid or LPA). Third, the enzyme 1-acyl-sn-glycerol-3-phosphate acyltransferase converts LPA into phosphatidic acid (PA or 1,2-diacyl-sn-glycerol 3-phosphate) by esterifying an acyl-group to the sn-2 position of the glycerol backbone. PA is then transferred to the inner mitochondrial membrane to continue cardiolipin synthesis. Fourth, magnesium-dependent phosphatidate cytidylyltransferase catalyzes the conversion of PA into CDP-diacylglycerol. Fifth, CDP-diacylglycerol--glycerol-3-phosphate 3-phosphatidyltransferase synthesizes phosphatidylglycerophosphate (PGP). Sixth, phosphatidylglycerophosphatase and protein-tyrosine phosphatase dephosphorylates PGP to form phosphatidylglycerol (PG). Last, cardiolipin synthase catalyzes the synthesis of cardiolipin by transferring a phosphatidyl group from a second CDP-diacylglycerol to PG. It requires a divalent metal cation cofactor. Newly synthesized cardiolipins undergo remodeling, a process carried out by the enzyme tafazzin. A mutated tafazzin gene disrupts this post-synthetic remodeling and causes Barth syndrome (BTHS), an X-linked human disease (PMID: 16973164). BTHS patients seem to lack acyl specificity and consequently, many potential cardiolipin species can exist (PMID: 16226238).

Reactions and transport
1. NADH + Dihydroxyacetone phosphate + Hydrogen Ion => NAD + Glycerol 3-phosphate; catalyst: Glycerol-3-phosphate dehydrogenase [NAD(+)], cytoplasmic (GPD1)
2. Isododecanoyl-CoA + Glycerol 3-phosphate => Coenzyme A + LPA(i-12:0/0:0); catalyst: Glycerol-3-phosphate acyltransferase 1, mitochondrial (GPAM)
3. LPA(i-12:0/0:0) + Isodocosanoyl-CoA => Coenzyme A + PA(i-12:0/i-22:0); catalyst: 1-acyl-sn-glycerol-3-phosphate acyltransferase epsilon (AGPAT5)
4. PA(i-12:0/i-22:0) + Cytidine triphosphate => CDP-DG(i-12:0/i-22:0) + Pyrophosphate; catalyst: Phosphatidate cytidylyltransferase 2 (CDS2); EC 2.7.7.41
5. CDP-DG(i-12:0/i-22:0) + Glycerol 3-phosphate => Cytidine monophosphate + PGP(i-12:0/i-22:0); catalyst: CDP-diacylglycerol--glycerol-3-phosphate 3-phosphatidyltransferase, mitochondrial (PGS1); EC 2.7.8.5
6. Water + PGP(i-12:0/i-22:0) => PG(i-12:0/i-22:0) + Phosphate; catalyst: Phosphatidylglycerophosphatase and protein-tyrosine phosphatase 1 (PTPMT1)
7. PG(i-12:0/i-22:0) + CDP-DG(a-25:0/i-19:0) => Cytidine monophosphate + CL(i-12:0/i-22:0/a-25:0/i-19:0); catalyst: Cardiolipin synthase (CRLS1)

Linked pathways
Glycolysis via Dihydroxyacetone phosphate

Proteins
Phosphatidate cytidylyltransferase 2 (CDS2, O95674); Cardiolipin synthase (CRLS1, Q9UJA2); CDP-diacylglycerol--glycerol-3-phosphate 3-phosphatidyltransferase, mitochondrial (PGS1, Q32NB8); Glycerol-3-phosphate acyltransferase 1, mitochondrial (GPAM, Q9HCL2); Glycerol-3-phosphate dehydrogenase [NAD(+)], cytoplasmic (GPD1, P21695); Phosphatidylglycerophosphatase and protein-tyrosine phosphatase 1 (PTPMT1, Q8WUK0); 1-acyl-sn-glycerol-3-phosphate acyltransferase epsilon (AGPAT5, Q9NUQ2)

Metabolites
CDP-DG(a-25:0/i-19:0); CDP-DG(i-12:0/i-22:0); CL(i-12:0/i-22:0/a-25:0/i-19:0); Coenzyme A; Cytidine monophosphate; Cytidine triphosphate; Dihydroxyacetone phosphate; Glycerol 3-phosphate; Hydrogen Ion; Isodocosanoyl-CoA; Isododecanoyl-CoA; LPA(i-12:0/0:0); NAD; NADH; PA(i-12:0/i-22:0); PG(i-12:0/i-22:0); PGP(i-12:0/i-22:0); Phosphate; Pyrophosphate; Water

References
PMID 16678169, PMID 21173190, PMID 22409430, PMID 18238778, PMID 16460752, PMID 24549054, PMID 7772607, PMID 14702039, PMID 17974005